Model Exported from COBRA Toolbox (emilpaulitz/PCM): transport
Organism: an organism or community that the file does not name
82 reactions and 5 genes.

- gamma-L-Glutamyl-L-cysteine [chloroplast] -> gamma-L-Glutamyl-L-cysteine [cytosol]. t_CLT, no gene assigned.
- Glycolate [chloroplast] <-> Glycolate [cytosol] + photorespiration exchange constraint [chloroplast]. glycolate transporter, no gene assigned.
- Glycerate [chloroplast] <-> D-glycerate [cytosol] + photorespiration exchange constraint [chloroplast]. glycerate transporter, no gene assigned.
- Maltose [chloroplast] -> Maltose [cytosol]. t_MEX, no gene assigned.
- Orthophosphate [chloroplast] + Phosphoenolpyruvate [cytosol] <-> Orthophosphate [cytosol] + Phosphoenolpyruvate [chloroplast]. t_PPT, no gene assigned.
- Orthophosphate [chloroplast] + D-Erythrose 4-phosphate [cytosol] -> Orthophosphate [cytosol] + Erythrose 4-phosphate [chloroplast]. t_XPT_E4P, no gene assigned.
- Orthophosphate [chloroplast] + D-Ribulose 5-phosphate [cytosol] -> Orthophosphate [cytosol] + Ribulose 5-phosphate [chloroplast]. t_XPT_R5P, no gene assigned.
- Orthophosphate [chloroplast] + D-Xylulose 5-phosphate [cytosol] -> Orthophosphate [cytosol] + Xylulose 5-phosphate [chloroplast]. t_XPT_X5P, no gene assigned.
- Glucose [chloroplast] -> Glucose [cytosol]. t_pGlcT, no gene assigned.
- Acetate [cytosol] <-> Acetate [chloroplast]. AC diffusion, no gene assigned.
- Adenosine 5-monophosphate [chloroplast] -> Adenosine 5-monophosphate [cytosol]. Brittle1 protein transporter, no gene assigned.
- Adenosine 5-monophosphate [chloroplast] + NAD+ [cytosol] <-> NAD+ [chloroplast] + Adenosine 5-monophosphate [cytosol]. NAD transporter, no gene assigned.
- Adenosine 5-diphosphate [chloroplast] -> Adenosine 5-diphosphate [cytosol]. Brittle1 protein transporter, no gene assigned.
- Adenosine 5-triphosphate [cytosol] + Adenosine 5-diphosphate [chloroplast] <-> Adenosine 5-triphosphate [chloroplast] + Adenosine 5-diphosphate [cytosol]. t_NTT, no gene assigned.
- Adenosine 5-triphosphate [chloroplast] -> Adenosine 5-triphosphate [cytosol]. Brittle1 protein transporter, no gene assigned.
- 3 Adenosine 5-triphosphate [cytosol] + 3 H2O, water [cytosol] -> 3 Adenosine 5-diphosphate [cytosol] + Orthophosphate [chloroplast] + 2 Orthophosphate [cytosol] + 3 H+, proton [chloroplast]. Import Pi, no gene assigned.
- Adenosine 5-diphosphate [chloroplast] + NAD+ [cytosol] <-> NAD+ [chloroplast] + Adenosine 5-diphosphate [cytosol]. NAD transporter, no gene assigned.
- H+, proton [cytosol] <-> H+, proton [chloroplast]. transport, PC, no gene assigned.
- H+, proton [cytosol] + Pyruvate [cytosol] <-> Pyruvate [chloroplast] + H+, proton [chloroplast]. Tr_Pyr_H_hc, no gene assigned.
- Pyruvate [chloroplast] + Malate [cytosol] <-> Malate [chloroplast] + Pyruvate [cytosol]. Tr_Pyr_Mal_hc, no gene assigned.
- alpha-Ketoglutarate, 2-Oxoglutarate [cytosol] + Malate [chloroplast] -> alpha-Ketoglutarate, 2-Oxoglutarate [chloroplast] + Malate [cytosol]. t_DiT1, no gene assigned.
- Glutamate [chloroplast] + Malate [cytosol] -> Glutamate [cytosol] + Malate [chloroplast]. t_DiT2, no gene assigned.
- Glutamate [cytosol] -> Glutamate [chloroplast]. Glu importer, no gene assigned.
- Oxaloacetate [cytosol] + Malate [chloroplast] -> Oxaloacetate [chloroplast] + Malate [cytosol]. t_DiT1b, no gene assigned.
- Adenosine 5-triphosphate [cytosol] + Adenosine 5-diphosphate [chloroplast] + Orthophosphate [chloroplast] -> Adenosine 5-triphosphate [chloroplast] + Adenosine 5-diphosphate [cytosol] + Orthophosphate [cytosol]. Nucleotide transporter, no gene assigned.
- N-Carbamoyl-L-aspartate [chloroplast] <-> N-Carbamoyl-L-aspartate [cytosol]. transport, CAs, no gene assigned.
- Cytidine 5-monophosphate [chloroplast] <-> Cytidine 5-monophosphate [cytosol]. transport, CMP, no gene assigned.
- CO2, carbon dioxide [cytosol] <-> CO2, carbon dioxide [chloroplast]. CO2 diffusion, no gene assigned.
- CoA [cytosol] <-> CoA [chloroplast]. transport, Coenzyme-A, no gene assigned.
- Cytidine triphosphate [cytosol] <-> Cytidine triphosphate [chloroplast]. transport, CTP, no gene assigned.
- Fumarate [chloroplast] -> Fumarate [cytosol]. Fum exporter, no gene assigned.
- Guanosine diphosphate [cytosol] <-> Guanosine diphosphate [chloroplast]. transport, GDP, no gene assigned.
- Orthophosphate [chloroplast] + beta-D-glucose 6-phosphate [cytosol] -> Orthophosphate [cytosol] + beta-D-glucose 6-phosphate [chloroplast]. G6P exporter, no gene assigned.
- Guanosine triphosphate [cytosol] <-> Guanosine triphosphate [chloroplast]. transport, GTP, no gene assigned.
- H2O, water [cytosol] <-> H2O, water [chloroplast]. H2O diffusion, no gene assigned.
- Hydrosulfide [cytosol] <-> Hydrosulfide [chloroplast]. H2S diffusion, no gene assigned.
- Homocysteine [chloroplast] -> Homocysteine [cytosol]. H-Cys exporter, no gene assigned.
- 3-Methyl-2-oxobutanoate [chloroplast] <-> 3-Methyl-2-oxobutanoate [cytosol]. transport, MOB, no gene assigned.
- Nicotinic acid ribonucleotide [chloroplast] <-> Nicotinic acid ribonucleotide [cytosol]. transport, NAR, no gene assigned.
- NAD+ [cytosol] <-> NAD+ [chloroplast]. NAD transporter, no gene assigned.
- Nitrite [cytosol] -> Nitrite [chloroplast]. NO2 transporter, no gene assigned.
- O2, oxygen [cytosol] <-> O2, oxygen [chloroplast]. O2 diffusion, no gene assigned.
- Phenylalanine [chloroplast] -> Phenylalanine [cytosol]. Phe exporter, no gene assigned.
- D-Ribose [cytosol] -> D-Ribose [chloroplast]. Polyol transporter 5, no gene assigned.
- 5-Phosphoribosyl 1-pyrophosphate [chloroplast] -> 5-Phosphoribosyl 1-pyrophosphate [cytosol]. PRPP exporter, no gene assigned.
- Serine [chloroplast] -> Serine [cytosol]. Ser exporter, no gene assigned.
- Sulfate [cytosol] <-> Sulfate [chloroplast]. SO4 diffusion, no gene assigned.
- Orthophosphate [cytosol] + Glyceraldehyde 3-phosphate [chloroplast] <-> Orthophosphate [chloroplast] + Glyceraldehyde 3-phosphate [cytosol]. TP/Pi translocator, no gene assigned.
- Orthophosphate [cytosol] + Dihydroxyacetone phosphate [chloroplast] <-> Orthophosphate [chloroplast] + Dihydroxyacetone phosphate [cytosol]. TP/Pi translocator, no gene assigned.
- H+, proton [cytosol] + Uracil [cytosol] -> H+, proton [chloroplast] + Uracil [chloroplast]. transport, Uracil, no gene assigned.
- (R)-N6-dihydrolipoyl-L-lysyl-(protein) [cytosol] <-> (R)-N6-dihydrolipoyl-L-lysyl-(protein) [chloroplast]. transport, dAD, no gene assigned.
- Shikimate [chloroplast] <-> Shikimate [cytosol]. transport, SA, no gene assigned.
- Lysine [chloroplast] -> Lysine [cytosol]. Lys exporter, no gene assigned.
- [FA0705] CoA 16:0 [Palmitoyl-CoA] [outerChloroplastEnvelopeMembrane] -> [FA0705] CoA 16:0 [Palmitoyl-CoA] [cytosol]. ABC Acyl Transporter D family member 2, chloroplastic, no gene assigned.
- [FA0705] CoA 18:0 [Stearoyl-CoA] [outerChloroplastEnvelopeMembrane] -> [FA0705] CoA 18:0 [Stearoyl-CoA] [cytosol]. ABC Acyl Transporter D family member 2, chloroplastic, no gene assigned.
- [FA0705] CoA 18:1(9Z) [Oleoyl-CoA] [outerChloroplastEnvelopeMembrane] -> [FA0705] CoA 18:1(9Z) [Oleoyl-CoA] [cytosol]. ABC Acyl Transporter D family member 2, chloroplastic, no gene assigned.
- [FA0101] FA 16:0 [chloroplast] -> [FA0101] FA 16:0 [outerChloroplastEnvelopeMembrane]. protein FATTY ACID EXPORT 1, chloroplastic, no gene assigned.
- [FA0101] FA 18:0 [chloroplast] -> [FA0101] FA 18:0 [outerChloroplastEnvelopeMembrane]. protein FATTY ACID EXPORT 1, chloroplastic, no gene assigned.
- [FA0101] FA 18:1(9Z) [chloroplast] -> [FA0101] FA 18:1(9Z) [outerChloroplastEnvelopeMembrane]. Protein FATTY ACID EXPORT 1, chloroplastic, no gene assigned.
- [GP0101] PC(16:0/18:2(9Z,12Z)) [cytosol] <-> [GP0101] PC(16:0/18:2(9Z,12Z)) [outerChloroplastEnvelopeMembrane]. transport, PC, no gene assigned.
- [GP0101] PC(18:1(9Z)_18:2(9Z,12Z)) [cytosol] <-> [GP0101] PC(18:1(9Z)_18:2(9Z,12Z)) [outerChloroplastEnvelopeMembrane]. transport, PC, no gene assigned.
- [GP0101] PC(18:2(9Z,12Z)/18:2(9Z,12Z)) [cytosol] <-> [GP0101] PC(18:2(9Z,12Z)/18:2(9Z,12Z)) [outerChloroplastEnvelopeMembrane]. transport, PC, no gene assigned.
- [GP1001] PA(16:0/18:2(9Z,12Z)), eukaryotic [outerChloroplastEnvelopeMembrane] -> [GP1001] PA(16:0/18:2(9Z,12Z)), eukaryotic [chloroplastMembrane]. transport, PA, encoded by At1g19800 and At1g27695 and lcl_NC_044375.1_prot_XP_030504130.1_1916 and At3g06960 and At3g20320.
- [GP1001] PA(18:1(9Z)_18:2(9Z,12Z)) [outerChloroplastEnvelopeMembrane] -> [GP1001] PA(18:1(9Z)_18:2(9Z,12Z)) [chloroplastMembrane]. transport, PA, encoded by At1g19800 and At1g27695 and lcl_NC_044375.1_prot_XP_030504130.1_1916 and At3g06960 and At3g20320.
- [GP1001] PA(18:2(9Z,12Z)/18:2(9Z,12Z)) [outerChloroplastEnvelopeMembrane] -> [GP1001] PA(18:2(9Z,12Z)/18:2(9Z,12Z)) [chloroplastMembrane]. transport, PA, encoded by At1g19800 and At1g27695 and lcl_NC_044375.1_prot_XP_030504130.1_1916 and At3g06960 and At3g20320.
- [FA0705] CoA 18:2(9Z,12Z) [Linoleoyl-CoA] [chloroplastMembrane] -> [FA0705] CoA 18:2(9Z,12Z) [Linoleoyl-CoA] [cytosol]. fatty acid binding proteins, no gene assigned.
- [FA0705] CoA 18:3(9Z,12Z,15Z) [Linolenoyl-CoA] [chloroplastMembrane] -> [FA0705] CoA 18:3(9Z,12Z,15Z) [Linolenoyl-CoA] [cytosol]. fatty acid binding proteins, no gene assigned.
- 3-beta-D-Galactosyl-sn-glycerol [chloroplast] <-> 3-beta-D-Galactosyl-sn-glycerol [cytosol]. transport, beta-GG, no gene assigned.
- [FA0201] FA 18:4;O [(15Z)-12-Oxophyto-10,15-dienoate] [chloroplastMembrane] <-> [FA0201] FA 18:4;O [(15Z)-12-Oxophyto-10,15-dienoate] [cytosol]. transport, OPDA, no gene assigned.
- tRNA(Glu) [cytosol] <-> tRNA(Glu) [chloroplast]. transport, tRNA, no gene assigned.
- S-Adenosylmethionine [chloroplast] + Adenosylhomocysteine [cytosol] <-> Adenosylhomocysteine [chloroplast] + S-Adenosylmethionine [cytosol]. adomet / adohcy exchange, no gene assigned. see doi.org/10.1104/pp.106.086975 , doi.org/10.3389/fpls.2021.643403
- Ammonia [cytosol] -> Ammonia [chloroplast]. Ammonia transporter, no gene assigned.
- Xanthoxin [chloroplast] -> Xanthoxin [cytosol]. Xanthoxin transporter, precursor for ABA production, no gene assigned.
- 4-Aminobenzoate; p-ABA [chloroplast] -> 4-Aminobenzoate; p-ABA [cytosol] + THF biosynthesis ex-/import constraint [chloroplast]. p-ABA transporter, precursor for THF production, no gene assigned.
- 5,6,7,8-Tetrahydrofolate [cytosol] + THF biosynthesis ex-/import constraint [chloroplast] <-> 5,6,7,8-Tetrahydrofolate [chloroplast]. Tr_THF, no gene assigned.
- trans-Zeatin riboside [chloroplast] -> trans-Zeatin riboside [cytosol]. trans-zeatin riboside transporter, precursor for zeatin/cytokininin production, no gene assigned.
- Riboflavin [chloroplast] -> Riboflavin [cytosol]. riboflavin transporter, no gene assigned. Riboflavin produced in chloroplasts and metabolized in plastid, cytosol, mitochondrion according to Sandoval et al 2008 ( 10.1074/jbc.M803416200 )
- 2-Oxoglutaramate [cytosol] -> 2-Oxoglutaramate [chloroplast]. 2-Oxoglutaramate transporter, no gene assigned.
- 2-Oxosuccinamate [cytosol] -> 2-Oxosuccinamate [chloroplast]. 2-Oxosuccinamate transporter, no gene assigned.
- Orthophosphate [cytosol] + Dihydroxyacetone phosphate [chloroplast] + 3-Phosphoglycerate [cytosol] -> Orthophosphate [chloroplast] + Dihydroxyacetone phosphate [cytosol] + 3-Phosphoglycerate [chloroplast]. t TPT DAP, no gene assigned.
- Orthophosphate [cytosol] + 3-Phosphoglycerate [chloroplast] <-> Orthophosphate [chloroplast] + 3-Phosphoglycerate [cytosol]. TP/Pi translocator, no gene assigned.
- Orthophosphate [cytosol] + Glyceraldehyde 3-phosphate [chloroplast] + 3-Phosphoglycerate [cytosol] -> Orthophosphate [chloroplast] + Glyceraldehyde 3-phosphate [cytosol] + 3-Phosphoglycerate [chloroplast]. t TPT G3P, no gene assigned.